uridine-5'-phosphatebiosynthesis in an organism or community that the file does not name
Subsystem of Oxford Tomato Core Model (taritkonuntakiet/dphil-fba-models), a genome-scale metabolic model of an organism or community that the file does not name. It holds 4 reactions.

reaction | equation | compartment | EC | gene rule | PMID
OROPRIBTRANS_RXN_p: OROPRIBTRANS-RXN:Orotate phosphoribosyltransferase | Orotate + 0.35 H+ + 0.2 aPRPP + 0.8 PRPP => 0.55 PPi + OROTIDINE-5-PHOSPHATE + 0.45 bPPI | plastid | 2.4.2.10 | - | -
OROTPDECARB_RXN_p: OROTPDECARB-RXN:Orotidine-5'-phosphate decarboxylase | H+ + OROTIDINE-5-PHOSPHATE => UMP + CARBON-DIOXIDE | plastid | 4.1.1.23 | - | -
ASPCARBTRANS_RXN_p: ASPCARBTRANS-RXN:Aspartate carbamoyltransferase | L-ASPARTATE + CARBAMOYL-P => Pi + H+ + CARBAMYUL-L-ASPARTATE | plastid | 2.1.3.2 | - | -
DIHYDROOROT_RXN_p: DIHYDROOROT-RXN:Dihydroorotase | H+ + CARBAMYUL-L-ASPARTATE => DI-H-OROTATE + H2O | plastid | 3.5.2.3 | - | -